m9-EX_glc__D_e10.0-EX_met__L_e8.33Context_Model (extrevaro/e-merlin): Glycine and Serine Metabolism
Organism: Escherichia coli str. K-12 substr. MG1655
5 reactions and 8 genes.
The model file names no subsystems; reactions are grouped by the subsystem or pathway that their identifiers have in BiGG, VMH, KEGG or MetaCyc, so a group may be only a fragment of its pathway.

1. Glycine hydroxymethyltransferase, reversible, EC 2.1.2.1
   L-Serine + 5,6,7,8-Tetrahydrofolate ⇌ Glycine + H2O + 5,10-Methylenetetrahydrofolate  (cytosol)
   Genes: glyA

2. Glycine C-acetyltransferase, EC 2.3.1.29, 2.3.1.37
   Acetyl-CoA + Glycine ⇌ L-2-Amino-3-oxobutanoate + CoA  (cytosol)
   Genes: kbl

3. Phospho-L-serine phosphatase (periplasmic), EC 3.1.3.3
   H2O + O-Phospho-L-serine → Phosphate + L-Serine  (periplasm)
   Genes: aphA

4. L-serine deaminase, EC 4.3.1.15, 4.3.1.17, 4.3.1.19
   L-Serine → Ammonium + Pyruvate  (cytosol)
   Genes: sdaA or sdaB or tnaA or tdcG

5. L-threonine dehydrogenase, EC 1.1.1.103
   NAD+ + L-Threonine → L-2-Amino-3-oxobutanoate + H+ + NADH  (cytosol)
   Genes: tdh

Genes: glyA, kbl, aphA, sdaA, sdaB, tnaA, tdcG, tdh